Cbuty.tcds.top4.gramPosN.cim8.manual (NoraBeier/cAAMsGEMs_of_SIHUMIx): Amino Acid Metabolism
Organism: an organism or community that the file does not name
16 reactions and 9 genes.
The model file names no subsystems; reactions are grouped by the subsystem or pathway that their identifiers have in BiGG, VMH, KEGG or MetaCyc, so a group may be only a fragment of its pathway.

- (S)-2-Acetolactate + Thiamine diphosphate <=> Hydroxy ethyl Thiamin diphosphate + Pyruvate in the cytosol. Acetolactate synthase (EC 2.2.1.6), no gene assigned.
- Gly asn L + H2O <=> L-Asparagine + Glycine in the cytosol. Aminopeptidase, encoded by lcl_CP040626_1_prot_QMW92650_1_3365.
- Gly asp L + H2O <=> L-Aspartate + Glycine in the cytosol. Aminopeptidase, encoded by lcl_CP040626_1_prot_QMW92650_1_3365.
- Ala L asp L + H2O <=> L-Alanine + L-Aspartate in the cytosol. Aminopeptidase, encoded by lcl_CP040626_1_prot_QMW92650_1_3365.
- H2O + H+ + Met L ala L C8H16N2O3S <=> L-Alanine + L-Methionine in the cytosol. Aminopeptidase, encoded by lcl_CP040626_1_prot_QMW92650_1_3365.
- Ala L glu L + H2O <=> L-Alanine + L-Glutamate in the cytosol. Aminopeptidase, encoded by lcl_CP040626_1_prot_QMW92650_1_3365.
- Gly glu L + H2O <=> L-Glutamate + Glycine in the cytosol. Aminopeptidase, encoded by lcl_CP040626_1_prot_QMW92650_1_3365.
- N2-Acetyl-L-ornithine + L-Glutamate <=> N-Acetyl-L-glutamate + Ornithine in the cytosol. Ornithine transacetylase (EC 2.3.1.35), encoded by lcl_CP040626_1_prot_QMW89968_1_575.
- Gly pro L C7H12N2O3 + H2O => Glycine + H+ + L-Proline in the cytosol. Aminopeptidase, encoded by lcl_CP040626_1_prot_QMW92650_1_3365.
- H2O + Proline-histidine-glutamine tripeptide => L-Glutamate + L-Histidine + L-Proline in the cytosol. Aminopeptidase, encoded by lcl_CP040626_1_prot_QMW92650_1_3365.
- H2O + Serine-glutamine-glycine tripeptide => L-Glutamate + Glycine + L-Serine in the cytosol. Aminopeptidase, encoded by lcl_CP040626_1_prot_QMW92650_1_3365.
- L-Aspartate 4-semialdehyde + H+ + Nicotinamide adenine dinucleotide phosphate - reduced + Putrescine => Carboxyspermidine + H2O + Nicotinamide adenine dinucleotide phosphate in the cytosol. Carboxyspermidine dehydrogenase (EC 1.5.1.43), encoded by lcl_CP040626_1_prot_QMW90051_1_662.
- Carboxyspermidine + H+ => CO2 + Spermidine in the cytosol. Carboxynorspermidine decarboxylase (EC 4.1.1.96), encoded by lcl_CP040626_1_prot_QMW90052_1_663.
- Acetyl-CoA + 2-Oxoglutarate + H2O + 2 H+ => Coenzyme A + 2 Hydroxybutane 1 2 4 tricarboxylate C7H7O7 in the cytosol. Homocitrate synthase, encoded by lcl_CP040627_1_prot_QMW92890_1_3541 or lcl_CP040627_1_prot_QMW92891_1_3542.
- Glyceraldehyde 3-phosphate + L-Glutamine + Alpha-D-Ribose 5-phosphate => L-Glutamate + 3 H2O + H+ + Phosphate + Pyridoxal 5'-phosphate in the cytosol. Pyridoxal-5-phosphate synthase, encoded by lcl_CP040626_1_prot_QMW89472_1_65 and lcl_CP040626_1_prot_QMW89473_1_66.
- H2O + L-Threonine O-3-phosphate <=> Phosphate + L-Threonine in the cytosol. Phospho-threonine phosphatase, encoded by lcl_CP040626_1_prot_QMW90418_1_1044.

Genes: lcl_CP040626_1_prot_QMW92650_1_3365, lcl_CP040626_1_prot_QMW90052_1_663, lcl_CP040626_1_prot_QMW90051_1_662, lcl_CP040627_1_prot_QMW92890_1_3541, lcl_CP040627_1_prot_QMW92891_1_3542, lcl_CP040626_1_prot_QMW89968_1_575, lcl_CP040626_1_prot_QMW89472_1_65, lcl_CP040626_1_prot_QMW89473_1_66, lcl_CP040626_1_prot_QMW90418_1_1044